OptFlux repository model STM_v1.0: Nucleotide Salvage Pathway
Organism: Salmonella enterica subsp. enterica serovar Typhimurium str. LT2
125 reactions and 58 genes.

1. 2 3 cyclic nucleotide phosphodiesterase UMP  periplasm, EC 3.1.4.16
   2-3-Cyclic-UMP + H2O -> H + 3-UMP  (periplasm)
   Genes: cpdB [STM4403]

2. 3 nucleotidase UMP  periplasm, EC 3.1.3.6
   3-UMP + H2O -> Uridine + Phosphate  (periplasm)
   Genes: cpdB [STM4403]

3. 2 3 cyclic nucleotide phosphodiesterase CMP  periplasm, EC 3.1.4.16
   2-3-Cyclic-CMP + H2O -> H + 3-cmp  (periplasm)
   Genes: cpdB [STM4403]

4. 3 nucleotidase CMP  periplasm, EC 3.1.3.6
   H2O + 3-cmp -> Phosphate + Cytidine  (periplasm)
   Genes: cpdB [STM4403] or surE [STM2927]

5. 2 3 cyclic nucleotide phosphodiesterase AMP  periplasm, EC 3.1.4.16
   2-3-Cyclic-AMP + H2O -> H + 3-AMP  (periplasm)
   Genes: cpdB [STM4403]

6. 3 nucleotidase AMP  periplasm, EC 3.1.3.6
   H2O + 3-AMP -> Phosphate + Adenosine  (periplasm)
   Genes: cpdB [STM4403] or surE [STM2927]

7. 2 3 cyclic nucleotide phosphodiesterase GMP  periplasm, EC 3.1.4.16
   2-3-Cyclic-GMP + H2O -> H + 3-GMP  (periplasm)
   Genes: cpdB [STM4403]

8. 3 nucleotidase GMP  periplasm, EC 3.1.3.6
   H2O + 3-GMP -> Phosphate + Guanosine  (periplasm)
   Genes: cpdB [STM4403]

9. adenylate kinase, EC 2.7.4.3
   ATP + AMP -> 2 ADP  (cytosol)
   Genes: adk [STM0488]

10. adentylate kinase GTP, EC 2.7.4.10, 2.7.4.4
   AMP + GTP <-> ADP + GDP  (cytosol)
   Genes: adk [STM0488]

11. adenylate cyclase, EC 4.6.1.1
   ATP -> Diphosphate + cAMP  (cytosol)
   Genes: cyaA [STM3939]

12. 3,5-cAMP Phosphodiesterase
   H2O + cAMP -> H + AMP  (cytosol)

13. ADPribose diphosphatase, EC 3.6.1.13
   H2O + ADPribose -> AMP + alpha-D-Ribose-5-phosphate + 2 H  (cytosol)
   Genes: yqiE [STM3185]

14. AMP nucleosidase, EC 3.2.2.4
   H2O + AMP -> Adenine + alpha-D-Ribose-5-phosphate  (cytosol)
   Genes: amn [STM2009]

15. adenine phosphoribosyltransferase, EC 2.4.2.7, 2.4.2.8
   Adenine + 5-Phospho-alpha-D-ribose-1-diphosphate -> Diphosphate + AMP  (cytosol)
   Genes: apt [STM0483]

16. purine nucleoside phosphorylase Adenosine, EC 2.4.2.1
   Phosphate + Adenosine <-> Adenine + alpha-D-Ribose-1-phosphate  (cytosol)
   Genes: deoD [STM4570]

17. purine nucleoside phosphorylase Deoxyadenosine, EC 2.4.2.1
   Phosphate + Deoxyadenosine <-> Adenine + 2-Deoxy-D-ribose-1-phosphate  (cytosol)
   Genes: deoD [STM4570]

18. deoxyuridine phosphorylase, EC 2.4.2.1, 2.4.2.2, 2.4.2.3
   Phosphate + Deoxyuridine <-> Uracil + 2-Deoxy-D-ribose-1-phosphate  (cytosol)
   Genes: deoA [STM4568] or deoD [STM4570]

19. purine nucleoside phosphorylase Deoxyguanosine, EC 2.4.2.1, 2.4.2.4
   Phosphate + Deoxyguanosine <-> 2-Deoxy-D-ribose-1-phosphate + Guanine  (cytosol)
   Genes: xapA [STM2422] or deoD [STM4570]

20. purine nucleoside phosphorylase Deoxyinosine, EC 2.4.2.1, 2.4.2.4
   Phosphate + Deoxyinosine <-> 2-Deoxy-D-ribose-1-phosphate + Hypoxanthine  (cytosol)
   Genes: deoD [STM4570]

21. thymidine phosphorylase, EC 2.4.2.2, 2.4.2.4
   Phosphate + Thymidine <-> 2-Deoxy-D-ribose-1-phosphate + Thymine  (cytosol)
   Genes: deoA [STM4568]

22. hypoxanthine phosphoribosyltransferase Hypoxanthine, EC 2.4.2.8
   5-Phospho-alpha-D-ribose-1-diphosphate + Hypoxanthine -> Diphosphate + IMP  (cytosol)
   Genes: gpt [STM0317] or hpt [STM0170]

23. 5 nucleotidase IMP, EC 3.1.3.5, 3.1.3.99
   H2O + IMP -> Phosphate + Inosine  (cytosol)
   Genes: surE [STM2927]

24. Inosine hydrolase, EC 3.2.2.1, 3.2.2.2, 3.2.2.8
   H2O + Inosine -> D-Ribose + Hypoxanthine  (cytosol)
   Genes: rihC [STM0051]

25. purine nucleoside phosphorylase Inosine, EC 2.4.2.1, 2.4.2.15
   Phosphate + Inosine <-> Hypoxanthine + alpha-D-Ribose-1-phosphate  (cytosol)
   Genes: deoD [STM4570]

26. purine nucleoside phosphorylase Guanosine, EC 2.4.2.1, 2.4.2.15
   Phosphate + Guanosine <-> Guanine + alpha-D-Ribose-1-phosphate  (cytosol)
   Genes: deoD [STM4570]

27. guanine phosphoribosyltransferase, EC 2.4.2.22, 2.4.2.7, 2.4.2.8
   5-Phospho-alpha-D-ribose-1-diphosphate + Guanine -> Diphosphate + GMP  (cytosol)
   Genes: gpt [STM0317] or hpt [STM0170]

28. guanylate kinase GMPATP, EC 2.7.4.8
   ATP + GMP <-> ADP + GDP  (cytosol)
   Genes: gmk [STM3740]

29. 5 nucleotidase GMP, EC 3.1.3.5
   H2O + GMP -> Phosphate + Guanosine  (cytosol)
   Genes: surE [STM2927]

30. guanosine kinase, EC 2.7.1.73
   ATP + Guanosine -> ADP + H + GMP  (cytosol)
   Genes: gsk [STM0491]

31. purine nucleoside phosphorylase Xanthosine, EC 2.4.2.-, 2.4.2.1
   Phosphate + Xanthosine <-> alpha-D-Ribose-1-phosphate + Xanthine  (cytosol)
   Genes: xapA [STM2422]

32. pyrimidine nucleoside phosphorylase uracil, EC 2.4.2.2, 2.4.2.3
   Phosphate + Uridine <-> Uracil + alpha-D-Ribose-1-phosphate  (cytosol)
   Genes: udp [STM3968]

33. uracil phosphoribosyltransferase, EC 2.4.2.9
   5-Phospho-alpha-D-ribose-1-diphosphate + Uracil -> Diphosphate + UMP  (cytosol)
   Genes: upp [STM2498]

34. 5 nucleotidase UMP, EC 3.1.3.5
   H2O + UMP -> Phosphate + Uridine  (cytosol)
   Genes: yjjG [STM4559.S] or surE [STM2927]

35. uridine kinase GTPUridine, EC 2.7.1.48
   GTP + Uridine -> H + UMP + GDP  (cytosol)
   Genes: udk [STM2122]

36. UMP kinase, EC 2.7.4.14, 2.7.4.22, 2.7.4.4
   ATP + UMP <-> ADP + UDP  (cytosol)
   Genes: cmk [STM0980] or pyrH [STM0218]

37. xanthine phosphoribosyltransferase, EC 2.4.2.22, 2.4.2.8
   5-Phospho-alpha-D-ribose-1-diphosphate + Xanthine -> Diphosphate + Xanthosine-5-phosphate  (cytosol)
   Genes: gpt [STM0317]

38. 5 nucleotidase XMP, EC 3.1.3.5
   H2O + Xanthosine-5-phosphate -> Phosphate + Xanthosine  (cytosol)
   Genes: surE [STM2927]

39. Xanthosine hydrolase, EC 3.2.2.1
   H2O + Xanthosine -> D-Ribose + Xanthine  (cytosol)
   Genes: rihC [STM0051]

40. insosine kinase, EC 2.7.1.73
   ATP + Inosine -> ADP + H + IMP  (cytosol)
   Genes: gsk [STM0491]

41. Ap4A hydrolase, EC 3.6.1.41
   H2O + P1-P4-Bis-5-adenosyl-tetraphosphate -> 2 ADP + 2 H  (cytosol)
   Genes: apaH [STM0088]

42. Ap5A hydrolase, EC 3.6.1.61
   H2O + P1-P5-Bis-5-adenosyl-pentaphosphate -> ADP + ATP + 2 H  (cytosol)
   Genes: apaH [STM0088]

43. ATP amine hydrolysis spontaneous, EC 3.5.4.17, 3.5.4.18
   H2O + H + ATP -> Ammonium + ITP  (cytosol)
   Genes: none (spontaneous)

44. adentylate kinase ITP
   AMP + ITP <-> ADP + IDP  (cytosol)
   Genes: adk [STM0488]

45. nucleoside triphosphatase ITP, EC 3.6.1, 3.6.1.5
   H2O + ITP -> Phosphate + H + IDP  (cytosol)
   Genes: yjjX [STM4584] or yjeQ [STM4349]

46. Nucleoside triphosphate pyrophosphorylase itp, EC 3.6.1.-, 3.6.1.8, 3.6.1.9
   H2O + ITP -> H + Diphosphate + IMP  (cytosol)
   Genes: yggV [STM3103]

47. CMP nucleosidase, EC 3.2.2.10
   H2O + CMP -> alpha-D-Ribose-5-phosphate + Cytosine  (cytosol)

48. Cytosine deaminase, EC 3.5.4.1
   H2O + H + Cytosine -> Ammonium + Uracil  (cytosol)
   Genes: STM3334

49. cytidylate kinase CMP, EC 2.7.4.14, 2.7.4.25
   ATP + CMP <-> ADP + CDP  (cytosol)
   Genes: cmk [STM0980]

50. nucleoside diphosphate kinase ATPCDP, EC 2.7.4.6
   ATP + CDP <-> ADP + CTP  (cytosol)
   Genes: adk [STM0488] or ndk [STM2526]

51. nucleoside triphosphatase CTP, EC 3.6.1.15, 3.6.1.5
   H2O + CTP -> Phosphate + H + CDP  (cytosol)
   Genes: yjeQ [STM4349]

52. ribonucleoside diphosphate reductase CDP, EC 1.17.4.1
   CDP + Reduced-thioredoxin -> H2O + dCDP + Oxidized-thioredoxin  (cytosol)
   Genes: (nrdA [STM2277] and nrdB [STM2278]) or (nrdE [STM2807] and nrdF [STM2808])

53. cytidylate kinase dCMP, EC 2.7.4.13, 2.7.4.14, 2.7.4.25
   ATP + dCMP <-> ADP + dCDP  (cytosol)
   Genes: cmk [STM0980]

54. nucleoside diphosphate kinase ATPdCDP, EC 2.7.4.6
   ATP + dCDP <-> ADP + dCTP  (cytosol)
   Genes: ndk [STM2526] or adk [STM0488]

55. dCTP deaminase, EC 3.5.4.13
   H2O + H + dCTP -> Ammonium + dUTP  (cytosol)
   Genes: dcd [STM2121]

56. dUTP diphosphatase, EC 3.6.1.-, 3.6.1.23, 3.6.1.9
   H2O + dUTP -> H + Diphosphate + dUMP  (cytosol)
   Genes: dut [STM3731]

57. 5 nucleotidase dUMP, EC 3.1.3.5, 3.1.3.89
   H2O + dUMP -> Phosphate + Deoxyuridine  (cytosol)
   Genes: STM2332 or surE [STM2927] or yjjG [STM4559.S]

58. deoxyuridine kinase ATPDeoxyuridine, EC 2.7.1.145, 2.7.1.21
   ATP + Deoxyuridine -> ADP + H + dUMP  (cytosol)
   Genes: tdk [STM1750]

59. thymidylate synthase, EC 2.1.1.45
   dUMP + 5-10-Methylenetetrahydrofolate -> 7-8-Dihydrofolate + dTMP  (cytosol)
   Genes: thyA [STM3001]

60. dTMP kinase, EC 2.7.4.12, 2.7.4.13, 2.7.4.9
   ATP + dTMP <-> ADP + dTDP  (cytosol)
   Genes: tmk [STM1200]

61. nucleoside diphosphate kinase ATPdTDP, EC 2.7.4.6
   ATP + dTDP <-> ADP + dTTP  (cytosol)
   Genes: ndk [STM2526] or adk [STM0488]

62. Nucleoside triphosphate pyrophosphorylase dttp, EC 3.6.1.19, 3.6.1.9
   H2O + dTTP -> H + Diphosphate + dTMP  (cytosol)
   Genes: yfaO [STM2295] or mazG [STM2954]

63. 5 nucleotidase dTMP, EC 3.1.3.35, 3.1.3.5, 3.1.3.89
   H2O + dTMP -> Phosphate + Thymidine  (cytosol)
   Genes: STM2332 or surE [STM2927] or yjjG [STM4559.S]

64. thymidine kinase ATPthymidine, EC 2.7.1.145, 2.7.1.21
   ATP + Thymidine -> ADP + H + dTMP  (cytosol)
   Genes: tdk [STM1750]

65. uridylate kinase dUMP, EC 2.7.4.13, 2.7.4.4, 2.7.4.9
   ATP + dUMP <-> ADP + dUDP  (cytosol)
   Genes: pyrH [STM0218]

66. nucleoside diphosphate kinase ATPdUDP, EC 2.7.4.6
   ATP + dUDP <-> ADP + dUTP  (cytosol)
   Genes: adk [STM0488] or ndk [STM2526]

67. Nucleoside triphosphate pyrophosphorylase dctp, EC 3.6.1.12, 3.6.1.65, 3.6.1.9
   H2O + dCTP -> H + Diphosphate + dCMP  (cytosol)
   Genes: mazG [STM2954] or yfaO [STM2295] or STM1301

68. 5 nucleotidase dCMP, EC 3.1.3.5, 3.1.3.89
   H2O + dCMP -> Phosphate + Deoxycytidine  (cytosol)
   Genes: surE [STM2927] or STM2332

69. deoxycytidine deaminase, EC 3.5.4.5
   H2O + H + Deoxycytidine -> Ammonium + Deoxyuridine  (cytosol)
   Genes: cdd [STM2183]

70. ribonucleoside diphosphate reductase CDP  glutaredoxin
   CDP + glutaredoxin-reduced -> H2O + dCDP + glutaredoxin-oxidized  (cytosol)
   Genes: (ydhD [STM1433] and (nrdE [STM2807] and nrdF [STM2808])) or (grxB [STM1165] and (nrdE [STM2807] and nrdF [STM2808])) or (grxA [STM0872] and (nrdE [STM2807] and nrdF [STM2808])) or (grxC [STM3702] and (nrdE [STM2807] and nrdF [STM2808]))

71. Nucleoside triphosphate pyrophosphorylase ctp, EC 3.6.1.65, 3.6.1.8, 3.6.1.9
   H2O + CTP -> H + Diphosphate + CMP  (cytosol)
   Genes: mazG [STM2954] or STM1301

72. ribonucleoside triphosphate reductase CTP  flavodoxin
   CTP + flavodoxin-reduced -> H2O + dCTP + flavodoxin-oxidized  (cytosol)
   Genes: (fldB [STM3045] and nrdD [STM4452]) or (fldA [STM0694] and fpr [STM4084] and nrdD [STM4452] and nrdG [STM4451]) or (fldA [STM0694] and nrdD [STM4452]) or (fldB [STM3045] and fpr [STM4084] and nrdD [STM4452] and nrdG [STM4451])

73. GTP amine hydrolysis spontaneous
   H2O + H + GTP -> Ammonium + XTP  (cytosol)
   Genes: none (spontaneous)

74. nucleoside triphosphatase XTP, EC 3.6.1
   H2O + XTP -> Phosphate + H + XDP  (cytosol)
   Genes: yjjX [STM4584]

75. Nucleoside triphosphate pyrophosphorylase xtp, EC 3.6.1.-, 3.6.1.66
   H2O + XTP -> H + Diphosphate + Xanthosine-5-phosphate  (cytosol)
   Genes: yggV [STM3103]

76. nucleoside diphosphate kinase ATPGDP, EC 2.7.4.6
   ATP + GDP <-> ADP + GTP  (cytosol)
   Genes: adk [STM0488] or ndk [STM2526]

77. nucleoside diphosphate kinase ATPUDP, EC 2.7.4.6
   ATP + UDP <-> ADP + UTP  (cytosol)
   Genes: adk [STM0488] or ndk [STM2526]

78. Nucleoside triphosphate pyrophosphorylase utp, EC 3.6.1.8, 3.6.1.9
   H2O + UTP -> H + Diphosphate + UMP  (cytosol)
   Genes: mazG [STM2954]

79. ribonucleoside triphosphate reductase UTP  flavodoxin
   UTP + flavodoxin-reduced -> H2O + dUTP + flavodoxin-oxidized  (cytosol)
   Genes: (fldA [STM0694] and fpr [STM4084] and nrdD [STM4452] and nrdG [STM4451]) or (fldB [STM3045] and nrdD [STM4452]) or (fldA [STM0694] and nrdD [STM4452]) or (fldB [STM3045] and fpr [STM4084] and nrdD [STM4452] and nrdG [STM4451])

80. nicotinate nucleotide adenylyltransferase, EC 2.7.7.1, 2.7.7.18
   H + ATP + Nicotinate-D-ribonucleotide <-> Diphosphate + Deamino-NAD  (cytosol)
   Genes: nadD [STM0645]

81. 5 nucleotidase XMP, EC 3.1.3.5
   H2O + Xanthosine-5-phosphate -> Phosphate + Xanthosine  (periplasm)
   Genes: ushA [STM0494] or aphA [STM4249]

82. 5 nucleotidase IMP, EC 3.1.3.5, 3.1.3.99
   H2O + IMP -> Phosphate + Inosine  (periplasm)
   Genes: aphA [STM4249] or ushA [STM0494]

83. 5 nucleotidase dIMP  periplasm
   H2O + dIMP -> Phosphate + Deoxyinosine  (periplasm)
   Genes: ushA [STM0494] or aphA [STM4249]

84. 5 nucleotidase dUMP, EC 3.1.3.5, 3.1.3.89
   H2O + dUMP -> Phosphate + Deoxyuridine  (periplasm)
   Genes: ushA [STM0494] or aphA [STM4249]

85. 5 nucleotidase UMP, EC 3.1.3.5
   H2O + UMP -> Uridine + Phosphate  (periplasm)
   Genes: aphA [STM4249] or ushA [STM0494]

86. 5 nucleotidase dCMP, EC 3.1.3.5, 3.1.3.89
   H2O + dCMP -> Phosphate + Deoxycytidine  (periplasm)
   Genes: ushA [STM0494] or aphA [STM4249]

87. 5 nucleotidase CMP, EC 3.1.3.5, 3.1.3.91
   H2O + CMP -> Phosphate + Cytidine  (cytosol)
   Genes: surE [STM2927]

88. cytidine deaminase, EC 3.5.4.5
   H2O + H + Cytidine -> Ammonium + Uridine  (cytosol)
   Genes: cdd [STM2183]

89. cytidine kinase GTP, EC 2.7.1.213, 2.7.1.48
   GTP + Cytidine -> H + GDP + CMP  (cytosol)
   Genes: udk [STM2122]

90. 5 nucleotidase CMP, EC 3.1.3.5, 3.1.3.91
   H2O + CMP -> Phosphate + Cytidine  (periplasm)
   Genes: aphA [STM4249] or ushA [STM0494]

91. 5 nucleotidase dTMP, EC 3.1.3.35, 3.1.3.5, 3.1.3.89
   H2O + dTMP -> Phosphate + Thymidine  (periplasm)
   Genes: ushA [STM0494] or aphA [STM4249]

92. 5 nucleotidase dAMP, EC 3.1.3.5, 3.1.3.89
   H2O + dAMP -> Phosphate + Deoxyadenosine  (periplasm)
   Genes: aphA [STM4249] or ushA [STM0494]

93. 5 nucleotidase AMP, EC 3.1.3.5
   H2O + AMP -> Phosphate + Adenosine  (cytosol)
   Genes: surE [STM2927]

94. Adenosine deaminase, EC 3.5.4.4
   H2O + H + Adenosine -> Ammonium + Inosine  (cytosol)
   Genes: add [STM1463]

95. adenosine kinase, EC 2.7.1.20, 2.7.1.74
   ATP + Adenosine -> ADP + H + AMP  (cytosol)
   Genes: adk [STM0488]

96. 5 nucleotidase AMP, EC 3.1.3.5
   H2O + AMP -> Phosphate + Adenosine  (periplasm)
   Genes: ushA [STM0494] or aphA [STM4249]

97. 5 nucleotidase dGMP, EC 3.1.3.5, 3.1.3.89
   H2O + dGMP -> Phosphate + Deoxyguanosine  (periplasm)
   Genes: ushA [STM0494] or aphA [STM4249]

98. 5 nucleotidase GMP, EC 3.1.3.5
   H2O + GMP -> Phosphate + Guanosine  (periplasm)
   Genes: aphA [STM4249] or ushA [STM0494]

99. nucleoside triphosphatase ATP, EC 3.6.1.15, 3.6.1.3, 3.6.1.5
   H2O + ATP -> ADP + Phosphate + H  (cytosol)
   Genes: hscC [STM0659] or yjeQ [STM4349]

100. nucleoside triphosphatase GTP, EC 3.6.1.15, 3.6.1.5, 3.6.5.1
   H2O + GTP -> Phosphate + H + GDP  (cytosol)
   Genes: yjeQ [STM4349]

101. Nucleoside triphosphate pyrophosphorylase gtp, EC 3.6.1.-, 3.6.1.8, 3.6.1.9
   H2O + GTP -> H + Diphosphate + GMP  (cytosol)
   Genes: mutT [STM0137] or mazG [STM2954]

102. Nucleoside triphosphate pyrophosphorylase atp, EC 3.6.1.8, 3.6.1.9
   H2O + ATP -> H + Diphosphate + AMP  (cytosol)
   Genes: mazG [STM2954]

103. Nucleoside triphosphate tripolyhydrolase
   H2O + GTP -> Inorganic-triphosphate + Guanosine  (cytosol)
   Genes: dgt [STM0208]

104. ribonucleoside diphosphate reductase ADP, EC 1.17.4.1
   ADP + Reduced-thioredoxin -> H2O + dADP + Oxidized-thioredoxin  (cytosol)
   Genes: (nrdA [STM2277] and nrdB [STM2278]) or (nrdE [STM2807] and nrdF [STM2808])

105. deoxyadenylate kinase, EC 2.7.4.11, 2.7.4.13, 2.7.4.3
   ATP + dAMP <-> ADP + dADP  (cytosol)
   Genes: adk [STM0488]

106. nucleoside diphosphate kinase ATPdADP, EC 2.7.4.6
   ATP + dADP <-> ADP + dATP  (cytosol)
   Genes: ndk [STM2526] or adk [STM0488]

107. dATP amine hydrolysis spontaneous
   H2O + H + dATP -> Ammonium + dITP  (cytosol)
   Genes: none (spontaneous)

108. nucleoside triphosphatase dITP
   H2O + dITP -> Phosphate + H + dIDP  (cytosol)
   Genes: yjjX [STM4584]

109. Nucleoside triphosphate pyrophosphorylase ditp, EC 3.6.1.-, 3.6.1.66
   H2O + dITP -> H + Diphosphate + dIMP  (cytosol)
   Genes: yggV [STM3103]

110. 5 nucleotidase dIMP
   H2O + dIMP -> Phosphate + Deoxyinosine  (cytosol)
   Genes: STM2332 or surE [STM2927]

111. Nucleoside triphosphate pyrophosphorylase datp, EC 3.6.1.19, 3.6.1.9
   H2O + dATP -> H + Diphosphate + dAMP  (cytosol)
   Genes: mazG [STM2954] or ntpA [STM1900]

112. 5 nucleotidase dAMP, EC 3.1.3.5, 3.1.3.89
   H2O + dAMP -> Phosphate + Deoxyadenosine  (cytosol)
   Genes: STM2332 or surE [STM2927]

113. Deoxyadenosine deaminase, EC 3.5.4.4
   H2O + H + Deoxyadenosine -> Ammonium + Deoxyinosine  (cytosol)
   Genes: add [STM1463]

114. ribonucleoside diphosphate reductase ADP  glutaredoxin
   ADP + glutaredoxin-reduced -> H2O + dADP + glutaredoxin-oxidized  (cytosol)
   Genes: (ydhD [STM1433] and (nrdE [STM2807] and nrdF [STM2808])) or (grxA [STM0872] and (nrdE [STM2807] and nrdF [STM2808])) or (grxB [STM1165] and (nrdE [STM2807] and nrdF [STM2808])) or (grxC [STM3702] and (nrdE [STM2807] and nrdF [STM2808]))

115. ribonucleoside diphosphate reductase GDP, EC 1.17.4.1
   GDP + Reduced-thioredoxin -> H2O + dGDP + Oxidized-thioredoxin  (cytosol)
   Genes: (nrdA [STM2277] and nrdB [STM2278]) or (nrdE [STM2807] and nrdF [STM2808])

116. deoxyguanylate kinase dGMPATP, EC 2.7.4.12, 2.7.4.13, 2.7.4.8
   ATP + dGMP <-> ADP + dGDP  (cytosol)
   Genes: gmk [STM3740]

117. nucleoside diphosphate kinase ATPdGDP, EC 2.7.4.6
   ATP + dGDP <-> ADP + dGTP  (cytosol)
   Genes: ndk [STM2526] or adk [STM0488]

118. Nucleoside triphosphate pyrophosphorylase dgtp, EC 3.6.1.-, 3.6.1.19, 3.6.1.9
   H2O + dGTP -> H + Diphosphate + dGMP  (cytosol)
   Genes: mazG [STM2954] or mutT [STM0137]

119. 5 nucleotidase dGMP, EC 3.1.3.5, 3.1.3.89
   H2O + dGMP -> Phosphate + Deoxyguanosine  (cytosol)
   Genes: STM2332 or surE [STM2927]

120. Nucleoside triphosphate tripolyhydrolase, EC 3.1.5.1
   H2O + dGTP -> Inorganic-triphosphate + Deoxyguanosine  (cytosol)
   Genes: dgt [STM0208]

121. ribonucleoside diphosphate reductase GDP  glutaredoxin
   GDP + glutaredoxin-reduced -> H2O + dGDP + glutaredoxin-oxidized  (cytosol)
   Genes: (grxC [STM3702] and (nrdE [STM2807] and nrdF [STM2808])) or (grxB [STM1165] and (nrdE [STM2807] and nrdF [STM2808])) or (ydhD [STM1433] and (nrdE [STM2807] and nrdF [STM2808])) or (grxA [STM0872] and (nrdE [STM2807] and nrdF [STM2808]))

122. ribonucleoside diphosphate reductase UDP, EC 1.17.4.1
   UDP + Reduced-thioredoxin -> H2O + Oxidized-thioredoxin + dUDP  (cytosol)
   Genes: (nrdA [STM2277] and nrdB [STM2278]) or (nrdE [STM2807] and nrdF [STM2808])

123. ribonucleoside diphosphate reductase UDP  glutaredoxin
   UDP + glutaredoxin-reduced -> H2O + glutaredoxin-oxidized + dUDP  (cytosol)
   Genes: (grxB [STM1165] and (nrdE [STM2807] and nrdF [STM2808])) or (grxC [STM3702] and (nrdE [STM2807] and nrdF [STM2808])) or (ydhD [STM1433] and (nrdE [STM2807] and nrdF [STM2808])) or (grxA [STM0872] and (nrdE [STM2807] and nrdF [STM2808]))

124. ribonucleoside triphosphate reductase ATP  flavodoxin
   ATP + flavodoxin-reduced -> H2O + dATP + flavodoxin-oxidized  (cytosol)
   Genes: (fldB [STM3045] and fpr [STM4084] and nrdD [STM4452] and nrdG [STM4451]) or (fldB [STM3045] and nrdD [STM4452]) or (fldA [STM0694] and nrdD [STM4452]) or (fldA [STM0694] and fpr [STM4084] and nrdD [STM4452] and nrdG [STM4451])

125. ribonucleoside triphosphate reductase GTP  flavodoxin
   GTP + flavodoxin-reduced -> H2O + dGTP + flavodoxin-oxidized  (cytosol)
   Genes: (fldA [STM0694] and nrdD [STM4452]) or (fldB [STM3045] and nrdD [STM4452]) or (fldB [STM3045] and fpr [STM4084] and nrdD [STM4452] and nrdG [STM4451]) or (fldA [STM0694] and fpr [STM4084] and nrdD [STM4452] and nrdG [STM4451])